bin_36_metaspades (gzampieri/coco_paper): Methionine Metabolism
Organism: an organism or community that the file does not name
13 reactions and 7 genes.
The model file names no subsystems; reactions are grouped by the subsystem or pathway that their identifiers have in BiGG, VMH, KEGG or MetaCyc, so a group may be only a fragment of its pathway.

1. Adenosylhomocysteinase (AHCi), EC 3.3.1.1
   S-Adenosyl-L-homocysteine + H2O ⇌ Adenosine + L-Homocysteine  (cytosol)
   Genes: bin_36_metaspades__3_161

2. Methionine synthase (METS), EC 2.1.1.13
   5-Methyltetrahydrofolate + L-Homocysteine → H+ + L-Methionine + 5,6,7,8-Tetrahydrofolate  (cytosol)
   Genes: bin_36_metaspades__2_316

3. Methionine adenosyltransferase (METAT), EC 2.5.1.6
   ATP + H2O + L-Methionine → S-Adenosyl-L-methionine + Phosphate + Diphosphate  (cytosol)
   Genes: bin_36_metaspades__2_12

4. Methionine oxidation (spontaneous) (METOX1s)
   Hydrogen peroxide + L-Methionine → H2O + L-Methionine Sulfoxide  (cytosol)
   Genes: none (spontaneous)

5. L-methionine-S-oxide reductase (METSOXR1), EC 1.8.4.14
   L-Methionine Sulfoxide + Reduced thioredoxin → H2O + L-Methionine + Oxidized thioredoxin  (cytosol)
   Genes: bin_36_metaspades__1_144

6. Methionine oxidation 2 (spontaneous) (METOX2s)
   Hydrogen peroxide + L-Methionine → H2O + L-methionine-R-sulfoxide  (cytosol)
   Genes: none (spontaneous)

7. L-methionine-R-sulfoxide reductase (METSOXR2), EC 1.8.4.14
   L-methionine-R-sulfoxide + Reduced thioredoxin → H2O + L-Methionine + Oxidized thioredoxin  (cytosol)
   Genes: bin_36_metaspades__1_144

8. Homoserine O trans acetylase (HSERTA), EC 2.3.1.31
   Acetyl-CoA + L-Homoserine ⇌ Coenzyme A + O Acetyl L homoserine  (cytosol)
   Genes: bin_36_metaspades__2_312 or bin_36_metaspades__2_313

9. O acetylhomoserine  thiol  lyase (AHSERL2), EC 2.5.1.49
   Hydrogen sulfide + O Acetyl L homoserine → Acetate + H+ + L-Homocysteine  (cytosol)
   Genes: bin_36_metaspades__2_313

10. Homoserine O-succinyltransferase (HSST), EC 2.3.1.46
   L-Homoserine + Succinyl-CoA → Coenzyme A + O-Succinyl-L-homoserine  (cytosol)

11. O-succinylhomoserine lyase (L-cysteine) (SHSL1), EC 2.5.1.48
   L-Cysteine + O-Succinyl-L-homoserine → L-Cystathionine + H+ + Succinate  (cytosol)
   Genes: bin_36_metaspades__2_313

12. Cystathionine b-lyase (CYSTL), EC 4.4.1.8
   L-Cystathionine + H2O → L-Homocysteine + Ammonium + Pyruvate  (cytosol)
   Genes: bin_36_metaspades__2_313 or bin_36_metaspades__3_369

13. O-succinylhomoserine lyase (H2S) (SHSL2r), EC 2.5.1.48
   Hydrogen sulfide + O-Succinyl-L-homoserine → H+ + L-Homocysteine + Succinate  (cytosol)
   Genes: bin_36_metaspades__2_313

Genes: bin_36_metaspades__3_161, bin_36_metaspades__2_313, bin_36_metaspades__3_369, bin_36_metaspades__2_312, bin_36_metaspades__2_12, bin_36_metaspades__2_316, bin_36_metaspades__1_144